One subsystem of 1840518.6 (emmamglass/bacterialvaginosis_interactions), a genome-scale metabolic model of Gardnerella sp. 30-4: 13 reactions and 8 genes.
The model file names no subsystems; reactions are grouped by the subsystem or pathway that their identifiers have in BiGG, VMH, KEGG or MetaCyc, so a group may be only a fragment of its pathway.
Gene identifiers with a prefix, such as gva:HMPREF0424_1261, appear to be sequence matches in KEGG and can belong to other species.

- Formate + Tetrahydrofolate + ATP <-> 10-Formyltetrahydrofolate + ADP + Phosphate in the cytosol. Formate--Tetrahydrofolate Ligase (EC 6.3.4.3), encoded by gva:HMPREF0424_1261.
- L-Methionyl-tRNA + 10-Formyltetrahydrofolate <-> N-Formylmethionyl-tRNA + H+ + Tetrahydrofolate in the cytosol. 10-Formyltetrahydrofolate:L-methionyl-tRNA N-formyltransferase (EC 2.1.2.9), encoded by thep:DYI95_004580 or tmr:Tmar_0918 or gva:HMPREF0424_0899.
- Folate + 2 NADPH + 2 H+ <-> 2 NADP + Tetrahydrofolate in the cytosol. 5,6,7,8-Tetrahydrofolate:Nadp+ Oxidoreductase (EC 1.5.1.3), encoded by gva:HMPREF0424_0405.
- NADP + Tetrahydrofolate <-> NADPH + H+ + Dihydrofolate in the cytosol. 5,6,7,8-tetrahydrofolate:NADP+ oxidoreductase (EC 1.5.1.3), encoded by gva:HMPREF0424_0405.
- NAD + Dihydrofolate <-> NADH + H+ + Folate in the cytosol. Dihydrofolate:NAD+ oxidoreductase (EC 1.5.1.3), encoded by gva:HMPREF0424_0405.
- 2 NAD + Tetrahydrofolate <-> 2 NADH + 2 H+ + Folate in the cytosol. 5,6,7,8-Tetrahydrofolate:NAD+ oxidoreductase (EC 1.5.1.3), encoded by gva:HMPREF0424_0405.
- NADP + Dihydrofolate <-> NADPH + H+ + Folate in the cytosol. Dihydrofolate:NADP+ oxidoreductase (EC 1.5.1.3), encoded by gva:HMPREF0424_0405.
- NADH + H+ + Dihydrofolate <-> NAD + Tetrahydrofolate in the cytosol. 5,6,7,8-Tetrahydrofolate:NAD+ oxidoreductase (EC 1.5.1.3), encoded by gva:HMPREF0424_0405.
- 2 H+ + Tetrahydrofolate + N-Formyl-GAR <-> GAR + H2O + 5-10-Methenyltetrahydrofolate in the cytosol. N2-Formyl-N1-(5-phospho-D-ribosyl)glycinamide formyltransferase (EC 2.1.2.2), encoded by gva:HMPREF0424_1029.
- H+ + 10-Formyltetrahydrofolate <-> 5-10-Methenyltetrahydrofolate + H2O in the cytosol. Methenyltetrahydrofolate Cyclohydrolase (EC 3.5.4.9), encoded by gva:HMPREF0424_0600.
- NADPH + 5-10-Methenyltetrahydrofolate <-> NADP + 5-10-Methylenetetrahydrofolate in the cytosol. Methylenetetrahydrofolate Dehydrogenase (Nadp+) (EC 1.5.1.5), encoded by gva:HMPREF0424_0600.
- NADH + H+ + 5-10-Methylenetetrahydrofolate <-> NAD + 5-Methyltetrahydrofolate in the cytosol. 5-Methyltetrahydrofolate:Nad+ Oxidoreductase (EC 1.5.1.20), encoded by gva:HMPREF0424_0933.
- NADPH + H+ + 5-10-Methylenetetrahydrofolate <-> NADP + 5-Methyltetrahydrofolate in the cytosol. 5,10-methylenetetrahydrofolate reductase (FADH)-(NADP) (EC 1.5.1.20), encoded by gva:HMPREF0424_0933.

Subsystem: One carbon pool by folate